A KEGG organism pathway
Organism: Stutzerimonas stutzeri DSM 4166 (Prokaryotes > Bacteria > other Gammaproteobacteria > Stutzerimonas)
Genes are placed on KEGG's reference pathway by orthology. The organism may not use every step.

Reactions
- Phenol => 4-Hydroxybenzoate. 4-Hydroxybenzoate <=> Phenol + CO2 (R01238, EC 4.1.1.61). Catalysed by flavin prenyltransferase: PSTAA_3770.
- Crotonoyl-CoA => (S)-3-Hydroxybutanoyl-CoA. (S)-3-Hydroxybutanoyl-CoA <=> Crotonoyl-CoA + H2O (R03026, EC 4.2.1.17). Catalysed by enoyl-CoA hydratase: fadB1x (PSTAA_1948).
- Benzamide => Benzoate. Benzamide + H2O <=> Benzoate + Ammonia (R05590, EC 3.5.1.4). Catalysed by amidase: amiE (PSTAA_1520).

The pathway described above: Aminobenzoate degradation - Stutzerimonas stutzeri DSM 4166
KEGG pathway psr00627
Class: Metabolism > Xenobiotics biodegradation and metabolism
